Transport, periplasmatic in Escherichia coli 2785200 (part 5 of 5)
Subsystem of AGORA2 Escherichia coli 2785200, a genome-scale metabolic model of Escherichia coli 2785200, version 2.01. It holds 1157 reactions.

937. beta-glucuronidase reaction product export SKF 104557  (N-Despropyl Ropinirole), periplasmatic
   SKF 104557 (N-Despropyl Ropinirole) [cytosol] → SKF 104557 (N-Despropyl Ropinirole) [periplasm]

938. SKF 104557  (N-Despropyl Ropinirole) diffusion extracellular to periplasm
   SKF 104557 (N-Despropyl Ropinirole) [extracellular space] ⇌ SKF 104557 (N-Despropyl Ropinirole) [periplasm]

939. SKF 96990 Glucuronide diffusion extracellular to periplasm
   SKF 96990 Glucuronide [extracellular space] ⇌ SKF 96990 Glucuronide [periplasm]

940. Glucuronate transport in via proton symport SKF 96990 Glucuronide, periplasmatic
   H+ [periplasm] + SKF 96990 Glucuronide [periplasm] → H+ [cytosol] + SKF 96990 Glucuronide [cytosol]

941. beta-glucuronidase reaction product export SKF 96990, periplasmatic
   SKF 96990 [cytosol] → SKF 96990 [periplasm]

942. SKF 96990 diffusion extracellular to periplasm
   SKF 96990 [extracellular space] ⇌ SKF 96990 [periplasm]

943. SKF 89124 Glucuronide diffusion extracellular to periplasm
   SKF 89124 Glucuronide [extracellular space] ⇌ SKF 89124 Glucuronide [periplasm]

944. Glucuronate transport in via proton symport SKF 89124 Glucuronide, periplasmatic
   H+ [periplasm] + SKF 89124 Glucuronide [periplasm] → H+ [cytosol] + SKF 89124 Glucuronide [cytosol]

945. beta-glucuronidase reaction product export Hydroxy Ropinirole, periplasmatic
   Hydroxy Ropinirole [cytosol] → Hydroxy Ropinirole [periplasm]

946. Hydroxy Ropinirole diffusion extracellular to periplasm
   Hydroxy Ropinirole [extracellular space] ⇌ Hydroxy Ropinirole [periplasm]

947. rosuvastatin-glucuronide diffusion extracellular to periplasm
   rosuvastatin-glucuronide [extracellular space] ⇌ rosuvastatin-glucuronide [periplasm]

948. Glucuronate transport in via proton symport rosuvastatin-glucuronide, periplasmatic
   H+ [periplasm] + rosuvastatin-glucuronide [periplasm] → H+ [cytosol] + rosuvastatin-glucuronide [cytosol]

949. beta-glucuronidase reaction product export rosuvastatin, periplasmatic
   rosuvastatin [cytosol] → rosuvastatin [periplasm]

950. rosuvastatin diffusion extracellular to periplasm
   rosuvastatin [extracellular space] ⇌ rosuvastatin [periplasm]

951. R-6-Hydroxywarfarin Glucuronate diffusion extracellular to periplasm
   R-6-Hydroxywarfarin Glucuronate [extracellular space] ⇌ R-6-Hydroxywarfarin Glucuronate [periplasm]

952. Glucuronate transport in via proton symport R-6-Hydroxywarfarin Glucuronate, periplasmatic
   R-6-Hydroxywarfarin Glucuronate [periplasm] + H+ [periplasm] → R-6-Hydroxywarfarin Glucuronate [cytosol] + H+ [cytosol]

953. beta-glucuronidase reaction product export R-6-Hydroxywarfarin, periplasmatic
   R-6-Hydroxywarfarin [cytosol] → R-6-Hydroxywarfarin [periplasm]

954. R-6-Hydroxywarfarin diffusion extracellular to periplasm
   R-6-Hydroxywarfarin [extracellular space] ⇌ R-6-Hydroxywarfarin [periplasm]

955. R-7-Hydroxy Warfarin Glucuronate diffusion extracellular to periplasm
   R-7-Hydroxy Warfarin Glucuronate [extracellular space] ⇌ R-7-Hydroxy Warfarin Glucuronate [periplasm]

956. Glucuronate transport in via proton symport R-7-Hydroxy Warfarin Glucuronate, periplasmatic
   R-7-Hydroxy Warfarin Glucuronate [periplasm] + H+ [periplasm] → R-7-Hydroxy Warfarin Glucuronate [cytosol] + H+ [cytosol]

957. beta-glucuronidase reaction product export R-7-Hydroxywarfarin, periplasmatic
   R-7-Hydroxywarfarin [cytosol] → R-7-Hydroxywarfarin [periplasm]

958. R-7-Hydroxywarfarin diffusion extracellular to periplasm
   R-7-Hydroxywarfarin [extracellular space] ⇌ R-7-Hydroxywarfarin [periplasm]

959. R-8-Hydroxywarfarin Glucuronate diffusion extracellular to periplasm
   R-8-Hydroxywarfarin Glucuronate [extracellular space] ⇌ R-8-Hydroxywarfarin Glucuronate [periplasm]

960. Glucuronate transport in via proton symport R-8-Hydroxywarfarin Glucuronate, periplasmatic
   R-8-Hydroxywarfarin Glucuronate [periplasm] + H+ [periplasm] → R-8-Hydroxywarfarin Glucuronate [cytosol] + H+ [cytosol]

961. beta-glucuronidase reaction product export R-8-Hydroxywarfarin, periplasmatic
   R-8-Hydroxywarfarin [cytosol] → R-8-Hydroxywarfarin [periplasm]

962. R-8-Hydroxywarfarin diffusion extracellular to periplasm
   R-8-Hydroxywarfarin [extracellular space] ⇌ R-8-Hydroxywarfarin [periplasm]

963. Salicin diffusion extracellular to periplasm
   Salicin [extracellular space] ⇌ Salicin [periplasm]

964. salicin transport via PEP:Pyr PTS, periplasmatic
   Phosphoenolpyruvate [cytosol] + Salicin [periplasm] → Pyruvate [cytosol] + Salicin 6-phosphate [cytosol]

965. D-glucitol diffusion extracellular to periplasm
   D-glucitol [extracellular space] ⇌ D-glucitol [periplasm]

966. D sorbitol transport via PEPPyr PTS, periplasmatic
   Phosphoenolpyruvate [cytosol] + D-glucitol [periplasm] → Pyruvate [cytosol] + D-Sorbitol 6-phosphate [cytosol]

967. beta-glucuronidase reaction product export Sb-611855 (Intermediate Of M3), periplasmatic
   Sb-611855 (Intermediate Of M3) [cytosol] → Sb-611855 (Intermediate Of M3) [periplasm]

968. Sb-611855 (Intermediate Of M3) diffusion extracellular to periplasm
   Sb-611855 (Intermediate Of M3) [extracellular space] ⇌ Sb-611855 (Intermediate Of M3) [periplasm]

969. beta-glucuronidase reaction product export Sb_Y (Intermediate Of M4), periplasmatic
   Sb_Y (Intermediate Of M4) [cytosol] → Sb_Y (Intermediate Of M4) [periplasm]

970. Sb_Y (Intermediate Of M4) diffusion extracellular to periplasm
   Sb_Y (Intermediate Of M4) [extracellular space] ⇌ Sb_Y (Intermediate Of M4) [periplasm]

971. SCH 488128 diffusion extracellular to periplasm
   SCH 488128 [extracellular space] ⇌ SCH 488128 [periplasm]

972. Glucuronate transport in via proton symport SCH 488128, periplasmatic
   H+ [periplasm] + SCH 488128 [periplasm] → H+ [cytosol] + SCH 488128 [cytosol]

973. SCH 57871 Glucuronide diffusion extracellular to periplasm
   SCH 57871 Glucuronide [extracellular space] ⇌ SCH 57871 Glucuronide [periplasm]

974. Glucuronate transport in via proton symport SCH 57871 Glucuronide, periplasmatic
   H+ [periplasm] + SCH 57871 Glucuronide [periplasm] → H+ [cytosol] + SCH 57871 Glucuronide [cytosol]

975. beta-glucuronidase reaction product export SCH 57871, periplasmatic
   SCH 57871 [cytosol] → SCH 57871 [periplasm]

976. SCH 57871 diffusion extracellular to periplasm
   SCH 57871 [extracellular space] ⇌ SCH 57871 [periplasm]

977. selenite diffusion extracellular to periplasm
   selenite [extracellular space] ⇌ selenite [periplasm]

978. selenate diffusion extracellular to periplasm
   selenate [extracellular space] ⇌ selenate [periplasm]

979. D-serine diffusion extracellular to periplasm
   D-serine [extracellular space] ⇌ D-serine [periplasm]

980. d_Serine transport via proton symport, periplasmatic
   H+ [periplasm] + D-serine [periplasm] ⇌ H+ [cytosol] + D-serine [cytosol]

981. L-serine diffusion extracellular to periplasm
   L-serine [extracellular space] ⇌ L-serine [periplasm]

982. Major Facilitator (Mfs) Tcdb:2.A.18.8.1, periplasmatic
   H+ [periplasm] + L-serine [periplasm] → H+ [cytosol] + L-serine [cytosol]

983. Major Facilitator (Mfs) Tcdb:2.A.1.44.1, periplasmatic
   L-serine [periplasm] ⇌ L-serine [cytosol]

984. Nw 1689 Acyl Glucuronide diffusion extracellular to periplasm
   Nw 1689 Acyl Glucuronide [extracellular space] ⇌ Nw 1689 Acyl Glucuronide [periplasm]

985. Glucuronate transport in via proton symport Nw 1689 Acyl Glucuronide, periplasmatic
   H+ [periplasm] + Nw 1689 Acyl Glucuronide [periplasm] → H+ [cytosol] + Nw 1689 Acyl Glucuronide [cytosol]

986. beta-glucuronidase reaction product export Nw 1689 (N-Dealkylated Safinamide), periplasmatic
   Nw 1689 (N-Dealkylated Safinamide) [cytosol] → Nw 1689 (N-Dealkylated Safinamide) [periplasm]

987. Nw 1689 (N-Dealkylated Safinamide) diffusion extracellular to periplasm
   Nw 1689 (N-Dealkylated Safinamide) [extracellular space] ⇌ Nw 1689 (N-Dealkylated Safinamide) [periplasm]

988. Sulfathiazole Glucuronide diffusion extracellular to periplasm
   Sulfathiazole Glucuronide [extracellular space] ⇌ Sulfathiazole Glucuronide [periplasm]

989. Glucuronate transport in via proton symport Sulfathiazole Glucuronide, periplasmatic
   H+ [periplasm] + Sulfathiazole Glucuronide [periplasm] → H+ [cytosol] + Sulfathiazole Glucuronide [cytosol]

990. beta-glucuronidase reaction product export Sulfathiazole, periplasmatic
   Sulfathiazole [cytosol] → Sulfathiazole [periplasm]

991. Sulfathiazole diffusion extracellular to periplasm
   Sulfathiazole [extracellular space] ⇌ Sulfathiazole [periplasm]

992. Siroheme diffusion extracellular to periplasm
   Siroheme [extracellular space] ⇌ Siroheme [periplasm]

993. Siroheme transport via ABC system, periplasmatic
   ATP [cytosol] + H2O [cytosol] + Siroheme [periplasm] → ADP [cytosol] + H+ [cytosol] + phosphate [cytosol] + Siroheme [cytosol]

994. simvastatin-acyl-glucuronide diffusion extracellular to periplasm
   simvastatin-acyl-glucuronide [extracellular space] ⇌ simvastatin-acyl-glucuronide [periplasm]

995. Glucuronate transport in via proton symport simvastatin-acyl-glucuronide, periplasmatic
   H+ [periplasm] + simvastatin-acyl-glucuronide [periplasm] → H+ [cytosol] + simvastatin-acyl-glucuronide [cytosol]

996. 2-Sulfamoylacetylphenol Glucuronide diffusion extracellular to periplasm
   2-Sulfamoylacetylphenol Glucuronide [extracellular space] ⇌ 2-Sulfamoylacetylphenol Glucuronide [periplasm]

997. Glucuronate transport in via proton symport 2-Sulfamoylacetylphenol Glucuronide, periplasmatic
   H+ [periplasm] + 2-Sulfamoylacetylphenol Glucuronide [periplasm] → H+ [cytosol] + 2-Sulfamoylacetylphenol Glucuronide [cytosol]

998. beta-glucuronidase reaction product export 2-Sulfamoylacetylphenol, periplasmatic
   2-Sulfamoylacetylphenol [cytosol] → 2-Sulfamoylacetylphenol [periplasm]

999. 2-Sulfamoylacetylphenol diffusion extracellular to periplasm
   2-Sulfamoylacetylphenol [extracellular space] ⇌ 2-Sulfamoylacetylphenol [periplasm]

1000. beta-glucuronidase reaction product export simvastatin dihydroxy acid form, periplasmatic
   simvastatin dihydroxy acid form [cytosol] → simvastatin dihydroxy acid form [periplasm]

1001. simvastatin dihydroxy acid form diffusion extracellular to periplasm
   simvastatin dihydroxy acid form [extracellular space] ⇌ simvastatin dihydroxy acid form [periplasm]

1002. SN38 glucuronide diffusion extracellular to periplasm
   SN38 glucuronide [extracellular space] ⇌ SN38 glucuronide [periplasm]

1003. Glucuronate transport in via proton symport SN38 glucuronide, periplasmatic
   H+ [periplasm] + SN38 glucuronide [periplasm] → H+ [cytosol] + SN38 glucuronide [cytosol]

1004. beta-glucuronidase reaction product export SN-38 (active metabolite of irinotecan), periplasmatic
   SN-38 [cytosol] → SN-38 [periplasm]

1005. SN-38 diffusion extracellular to periplasm
   SN-38 [extracellular space] ⇌ SN-38 [periplasm]

1006. sulfate diffusion extracellular to periplasm
   sulfate [extracellular space] ⇌ sulfate [periplasm]

1007. sulfate transport in via proton symport, periplasmatic
   H+ [periplasm] + sulfate [periplasm] ⇌ H+ [cytosol] + sulfate [cytosol]

1008. sulfate transport via ABC system, periplasmatic, EC 3.6.3.25
   ATP [cytosol] + H2O [cytosol] + sulfate [periplasm] → ADP [cytosol] + H+ [cytosol] + phosphate [cytosol] + sulfate [cytosol]

1009. Spermidine diffusion extracellular to periplasm
   Spermidine [extracellular space] ⇌ Spermidine [periplasm]

1010. spermidine transport via ABC system, periplasmatic, EC 3.6.3.31
   ATP [cytosol] + H2O [cytosol] + Spermidine [periplasm] → ADP [cytosol] + H+ [cytosol] + phosphate [cytosol] + Spermidine [cytosol]

1011. Sulfinpyrazone Glucuronide diffusion extracellular to periplasm
   Sulfinpyrazone Glucuronide [extracellular space] ⇌ Sulfinpyrazone Glucuronide [periplasm]

1012. Glucuronate transport in via proton symport Sulfinpyrazone Glucuronide, periplasmatic
   H+ [periplasm] + Sulfinpyrazone Glucuronide [periplasm] → H+ [cytosol] + Sulfinpyrazone Glucuronide [cytosol]

1013. Sulfinpyrazone Sulfone Glucuronide diffusion extracellular to periplasm
   Sulfinpyrazone Sulfone Glucuronide [extracellular space] ⇌ Sulfinpyrazone Sulfone Glucuronide [periplasm]

1014. Glucuronate transport in via proton symport Sulfinpyrazone Sulfone Glucuronide, periplasmatic
   H+ [periplasm] + Sulfinpyrazone Sulfone Glucuronide [periplasm] → H+ [cytosol] + Sulfinpyrazone Sulfone Glucuronide [cytosol]

1015. beta-glucuronidase reaction product export Sulfinpyrazone Sulfone, periplasmatic
   Sulfinpyrazone Sulfone [cytosol] → Sulfinpyrazone Sulfone [periplasm]

1016. Sulfinpyrazone Sulfone diffusion extracellular to periplasm
   Sulfinpyrazone Sulfone [extracellular space] ⇌ Sulfinpyrazone Sulfone [periplasm]

1017. beta-glucuronidase reaction product export Sulfinpyrazone, periplasmatic
   Sulfinpyrazone [cytosol] → Sulfinpyrazone [periplasm]

1018. Sulfinpyrazone diffusion extracellular to periplasm
   Sulfinpyrazone [extracellular space] ⇌ Sulfinpyrazone [periplasm]

1019. Sitagliptin M3 (Ether Glucuronide Conjugate Of A Hydroxylated Derivative) diffusion extracellular to periplasm
   Sitagliptin M3 (Ether Glucuronide Conjugate Of A Hydroxylated Derivative) [extracellular space] ⇌ Sitagliptin M3 (Ether Glucuronide Conjugate Of A Hydroxylated Derivative) [periplasm]

1020. Glucuronate transport in via proton symport Sitagliptin M3 (Ether Glucuronide Conjugate Of A Hydroxylated Derivative), periplasm... <Preview truncated at 128 characters>
   H+ [periplasm] + Sitagliptin M3 (Ether Glucuronide Conjugate Of A Hydroxylated Derivative) [periplasm] → H+ [cytosol] + Sitagliptin M3 (Ether Glucuronide Conjugate Of A Hydroxylated Derivative) [cytosol]

1021. Sitagliptin M4 (N-Carbomyl Glucuronide Conjugate) diffusion extracellular to periplasm
   Sitagliptin M4 (N-Carbomyl Glucuronide Conjugate) [extracellular space] ⇌ Sitagliptin M4 (N-Carbomyl Glucuronide Conjugate) [periplasm]

1022. Glucuronate transport in via proton symport Sitagliptin M4 (N-Carbomyl Glucuronide Conjugate), periplasmatic
   H+ [periplasm] + Sitagliptin M4 (N-Carbomyl Glucuronide Conjugate) [periplasm] → H+ [cytosol] + Sitagliptin M4 (N-Carbomyl Glucuronide Conjugate) [cytosol]

1023. beta-glucuronidase reaction product export Sitagliptin, periplasmatic
   Sitagliptin [cytosol] → Sitagliptin [periplasm]

1024. Sitagliptin diffusion extracellular to periplasm
   Sitagliptin [extracellular space] ⇌ Sitagliptin [periplasm]

1025. Stachyose diffusion extracellular to periplasm
   Stachyose [extracellular space] ⇌ Stachyose [periplasm]

1026. stachyose transport via ABC system (import), periplasmatic
   ATP [cytosol] + H2O [cytosol] + Stachyose [periplasm] → ADP [cytosol] + H+ [cytosol] + phosphate [cytosol] + Stachyose [cytosol]

1027. Sucrose diffusion extracellular to periplasm
   Sucrose [extracellular space] ⇌ Sucrose [periplasm]

1028. sucrose transport via PEP:Pyr PTS, periplasmatic
   Phosphoenolpyruvate [cytosol] + Sucrose [periplasm] → Pyruvate [cytosol] + Sucrose 6-phosphate [cytosol]

1029. sulfoacetate diffusion extracellular to periplasm
   sulfoacetate [extracellular space] ⇌ sulfoacetate [periplasm]

1030. sulfoacetate transport via ABC system, periplasmatic
   ATP [cytosol] + H2O [cytosol] + sulfoacetate [periplasm] → ADP [cytosol] + H+ [cytosol] + phosphate [cytosol] + sulfoacetate [cytosol]

1031. S-4-Hydroxywarfarin Glucuronate diffusion extracellular to periplasm
   S-4-Hydroxywarfarin Glucuronate [extracellular space] ⇌ S-4-Hydroxywarfarin Glucuronate [periplasm]

1032. Glucuronate transport in via proton symport S-4-Hydroxywarfarin Glucuronate, periplasmatic
   S-4-Hydroxywarfarin Glucuronate [periplasm] + H+ [periplasm] → S-4-Hydroxywarfarin Glucuronate [cytosol] + H+ [cytosol]

1033. beta-glucuronidase reaction product export S-4-Hydroxywarfarin, periplasmatic
   S-4-Hydroxywarfarin [cytosol] → S-4-Hydroxywarfarin [periplasm]

1034. S-4-Hydroxywarfarin diffusion extracellular to periplasm
   S-4-Hydroxywarfarin [extracellular space] ⇌ S-4-Hydroxywarfarin [periplasm]

1035. S-6-Hydroxywarfarin Glucuronate diffusion extracellular to periplasm
   S-6-Hydroxywarfarin Glucuronate [extracellular space] ⇌ S-6-Hydroxywarfarin Glucuronate [periplasm]

1036. Glucuronate transport in via proton symport S-6-Hydroxywarfarin Glucuronate, periplasmatic
   S-6-Hydroxywarfarin Glucuronate [periplasm] + H+ [periplasm] → S-6-Hydroxywarfarin Glucuronate [cytosol] + H+ [cytosol]

1037. beta-glucuronidase reaction product export S-6-Hydroxywarfarin, periplasmatic
   S-6-Hydroxywarfarin [cytosol] → S-6-Hydroxywarfarin [periplasm]

1038. S-6-Hydroxywarfarin diffusion extracellular to periplasm
   S-6-Hydroxywarfarin [extracellular space] ⇌ S-6-Hydroxywarfarin [periplasm]

1039. D-Tagaturonate diffusion extracellular to periplasm
   D-Tagaturonate [extracellular space] ⇌ D-Tagaturonate [periplasm]

1040. D-Tagaturonate transport via ABC system, periplasmatic
   ATP [cytosol] + H2O [cytosol] + D-Tagaturonate [periplasm] → ADP [cytosol] + H+ [cytosol] + phosphate [cytosol] + D-Tagaturonate [cytosol]

1041. N-(2-Methyl-3-Chlorophenyl)-Anthranilic Acid diffusion extracellular to periplasm
   N-(2-Methyl-3-Chlorophenyl)-Anthranilic Acid [extracellular space] ⇌ N-(2-Methyl-3-Chlorophenyl)-Anthranilic Acid [periplasm]

1042. Glucuronate transport in via proton symport N-(2-Methyl-3-Chlorophenyl)-Anthranilic Acid, periplasmatic
   H+ [periplasm] + N-(2-Methyl-3-Chlorophenyl)-Anthranilic Acid [periplasm] → H+ [cytosol] + N-(2-Methyl-3-Chlorophenyl)-Anthranilic Acid [cytosol]

1043. Taurine diffusion extracellular to periplasm
   Taurine [extracellular space] ⇌ Taurine [periplasm]

1044. taurine transport via ABC system, periplasmatic, EC 3.6.3.36
   ATP [cytosol] + H2O [cytosol] + Taurine [periplasm] → ADP [cytosol] + H+ [cytosol] + phosphate [cytosol] + Taurine [cytosol]

1045. Taurocholate diffusion extracellular to periplasm
   taurocholate [extracellular space] ⇌ taurocholate [periplasm]

1046. taurochenodeoxycholate diffusion extracellular to periplasm
   taurochenodeoxycholate [extracellular space] ⇌ taurochenodeoxycholate [periplasm]

1047. Taurodeoxycholic acid diffusion extracellular to periplasm
   Taurodeoxycholic acid [extracellular space] ⇌ Taurodeoxycholic acid [periplasm]

1048. Troglitazone Glucuronide diffusion extracellular to periplasm
   Troglitazone Glucuronide [extracellular space] ⇌ Troglitazone Glucuronide [periplasm]

1049. Glucuronate transport in via proton symport Troglitazone Glucuronide, periplasmatic
   H+ [periplasm] + Troglitazone Glucuronide [periplasm] → H+ [cytosol] + Troglitazone Glucuronide [cytosol]

1050. beta-glucuronidase reaction product export Troglitazone, periplasmatic
   Troglitazone [cytosol] → Troglitazone [periplasm]

1051. Troglitazone diffusion extracellular to periplasm
   Troglitazone [extracellular space] ⇌ Troglitazone [periplasm]

1052. Tetrahydrofolate secretion, periplasmatic
   5,6,7,8-Tetrahydrofolate [cytosol] → 5,6,7,8-Tetrahydrofolate [periplasm]

1053. 5,6,7,8-Tetrahydrofolate diffusion extracellular to periplasm
   5,6,7,8-Tetrahydrofolate [extracellular space] ⇌ 5,6,7,8-Tetrahydrofolate [periplasm]

1054. Thiamin diffusion extracellular to periplasm
   Thiamin [extracellular space] ⇌ Thiamin [periplasm]

1055. thiamine transport via ABC system, periplasmatic
   ATP [cytosol] + H2O [cytosol] + Thiamin [periplasm] → ADP [cytosol] + H+ [cytosol] + phosphate [cytosol] + Thiamin [cytosol]

1056. Thiamine export via diffusion, periplasmatic
   Thiamin [cytosol] → Thiamin [periplasm]

1057. L-threonine diffusion extracellular to periplasm
   L-threonine [extracellular space] ⇌ L-threonine [periplasm]

1058. L-threonine reversible transport via proton symport, periplasmatic
   H+ [periplasm] + L-threonine [periplasm] ⇌ H+ [cytosol] + L-threonine [cytosol]

1059. beta-glucuronidase reaction product export thiomethyl-sulphoxide-conjugate-acetaminophen, periplasmatic
   thiomethyl-sulphoxide-conjugate-acetaminophen [cytosol] → thiomethyl-sulphoxide-conjugate-acetaminophen [periplasm]

1060. thiomethyl-sulphoxide-conjugate-acetaminophen diffusion extracellular to periplasm
   thiomethyl-sulphoxide-conjugate-acetaminophen [extracellular space] ⇌ thiomethyl-sulphoxide-conjugate-acetaminophen [periplasm]

1061. Thymidine diffusion extracellular to periplasm
   Thymidine [extracellular space] ⇌ Thymidine [periplasm]

1062. Thymidine Transport in via Proton Symport Reversible, periplasmatic
   H+ [periplasm] + Thymidine [periplasm] ⇌ H+ [cytosol] + Thymidine [cytosol]

1063. Thymidine Transport in via Sodium Symport, periplasmatic
   Sodium [periplasm] + Thymidine [periplasm] → Sodium [cytosol] + Thymidine [cytosol]

1064. beta-glucuronidase reaction product export Tolfenamic Acid 1A, periplasmatic
   Tolfenamic Acid 1A [cytosol] → Tolfenamic Acid 1A [periplasm]

1065. Tolfenamic Acid 1A diffusion extracellular to periplasm
   Tolfenamic Acid 1A [extracellular space] ⇌ Tolfenamic Acid 1A [periplasm]

1066. beta-glucuronidase reaction product export Tolfenamic Acid 1B, periplasmatic
   Tolfenamic Acid 1B [cytosol] → Tolfenamic Acid 1B [periplasm]

1067. Tolfenamic Acid 1B diffusion extracellular to periplasm
   Tolfenamic Acid 1B [extracellular space] ⇌ Tolfenamic Acid 1B [periplasm]

1068. beta-glucuronidase reaction product export Tolfenamic Acid 1X, periplasmatic
   Tolfenamic Acid 1X [cytosol] → Tolfenamic Acid 1X [periplasm]

1069. Tolfenamic Acid 1X diffusion extracellular to periplasm
   Tolfenamic Acid 1X [extracellular space] ⇌ Tolfenamic Acid 1X [periplasm]

1070. beta-glucuronidase reaction product export Tolfenamic Acid 2A, periplasmatic
   Tolfenamic Acid 2A [cytosol] → Tolfenamic Acid 2A [periplasm]

1071. Tolfenamic Acid 2A diffusion extracellular to periplasm
   Tolfenamic Acid 2A [extracellular space] ⇌ Tolfenamic Acid 2A [periplasm]

1072. beta-glucuronidase reaction product export Tolfenamic Acid 2, periplasmatic
   Tolfenamic Acid 2 [cytosol] → Tolfenamic Acid 2 [periplasm]

1073. Tolfenamic Acid 2 diffusion extracellular to periplasm
   Tolfenamic Acid 2 [extracellular space] ⇌ Tolfenamic Acid 2 [periplasm]

1074. beta-glucuronidase reaction product export Tolfenamic Acid 3, periplasmatic
   Tolfenamic Acid 3 [cytosol] → Tolfenamic Acid 3 [periplasm]

1075. Tolfenamic Acid 3 diffusion extracellular to periplasm
   Tolfenamic Acid 3 [extracellular space] ⇌ Tolfenamic Acid 3 [periplasm]

1076. beta-glucuronidase reaction product export Tolfenamic Acid 4, periplasmatic
   Tolfenamic Acid 4 [cytosol] → Tolfenamic Acid 4 [periplasm]

1077. Tolfenamic Acid 4 diffusion extracellular to periplasm
   Tolfenamic Acid 4 [extracellular space] ⇌ Tolfenamic Acid 4 [periplasm]

1078. N-(2-Hydroxymethyl-3-Chlorophenyl)-Anthranilic Acid  diffusion extracellular to periplasm
   N-(2-Hydroxymethyl-3-Chlorophenyl)-Anthranilic Acid [extracellular space] ⇌ N-(2-Hydroxymethyl-3-Chlorophenyl)-Anthranilic Acid [periplasm]

1079. Glucuronate transport in via proton symport N-(2-Hydroxymethyl-3-Chlorophenyl)-Anthranilic Acid, periplasmatic
   H+ [periplasm] + N-(2-Hydroxymethyl-3-Chlorophenyl)-Anthranilic Acid [periplasm] → H+ [cytosol] + N-(2-Hydroxymethyl-3-Chlorophenyl)-Anthranilic Acid [cytosol]

1080. N-(2-Hydroxymethyl-3-Chloro-4-Hydroxyphenyl)-Anthranilic Acid  diffusion extracellular to periplasm
   N-(2-Hydroxymethyl-3-Chloro-4-Hydroxyphenyl)-Anthranilic Acid [extracellular space] ⇌ N-(2-Hydroxymethyl-3-Chloro-4-Hydroxyphenyl)-Anthranilic Acid [periplasm]

1081. Glucuronate transport in via proton symport N-(2-Hydroxymethyl-3-Chloro-4-Hydroxyphenyl)-Anthranilic Acid, periplasmatic
   H+ [periplasm] + N-(2-Hydroxymethyl-3-Chloro-4-Hydroxyphenyl)-Anthranilic Acid [periplasm] → H+ [cytosol] + N-(2-Hydroxymethyl-3-Chloro-4-Hydroxyphenyl)-Anthranilic Acid [cytosol]

1082. N-(2-Formyl-3-Chlorophenyl) Anthranilic Acid  diffusion extracellular to periplasm
   N-(2-Formyl-3-Chlorophenyl) Anthranilic Acid [extracellular space] ⇌ N-(2-Formyl-3-Chlorophenyl) Anthranilic Acid [periplasm]

1083. Glucuronate transport in via proton symport N-(2-Formyl-3-Chlorophenyl) Anthranilic Acid, periplasmatic
   H+ [periplasm] + N-(2-Formyl-3-Chlorophenyl) Anthranilic Acid [periplasm] → H+ [cytosol] + N-(2-Formyl-3-Chlorophenyl) Anthranilic Acid [cytosol]

1084. Tolfenamic Acid M4A diffusion extracellular to periplasm
   Tolfenamic Acid M4A [extracellular space] ⇌ Tolfenamic Acid M4A [periplasm]

1085. Glucuronate transport in via proton symport Tolfenamic Acid M4A, periplasmatic
   H+ [periplasm] + Tolfenamic Acid M4A [periplasm] → H+ [cytosol] + Tolfenamic Acid M4A [cytosol]

1086. N-(2-Methyl-3- Chloro-4-Hydroxyphenyl)-Anthranilic Acid  diffusion extracellular to periplasm
   N-(2-Methyl-3- Chloro-4-Hydroxyphenyl)-Anthranilic Acid [extracellular space] ⇌ N-(2-Methyl-3- Chloro-4-Hydroxyphenyl)-Anthranilic Acid [periplasm]

1087. Glucuronate transport in via proton symport N-(2-Methyl-3- Chloro-4-Hydroxyphenyl)-Anthranilic Acid, periplasmatic
   H+ [periplasm] + N-(2-Methyl-3- Chloro-4-Hydroxyphenyl)-Anthranilic Acid [periplasm] → H+ [cytosol] + N-(2-Methyl-3- Chloro-4-Hydroxyphenyl)-Anthranilic Acid [cytosol]

1088. Tolfenamic Acid M5A diffusion extracellular to periplasm
   Tolfenamic Acid M5A [extracellular space] ⇌ Tolfenamic Acid M5A [periplasm]

1089. Glucuronate transport in via proton symport Tolfenamic Acid M5A, periplasmatic
   H+ [periplasm] + Tolfenamic Acid M5A [periplasm] → H+ [cytosol] + Tolfenamic Acid M5A [cytosol]

1090. Tolfenamic Acid M5B diffusion extracellular to periplasm
   Tolfenamic Acid M5B [extracellular space] ⇌ Tolfenamic Acid M5B [periplasm]

1091. Glucuronate transport in via proton symport Tolfenamic Acid M5B, periplasmatic
   H+ [periplasm] + Tolfenamic Acid M5B [periplasm] → H+ [cytosol] + Tolfenamic Acid M5B [cytosol]

1092. N-(2-Methyl-3-Chloro-5-Hydroxyphenyl)-Anthranilic Acid  diffusion extracellular to periplasm
   N-(2-Methyl-3-Chloro-5-Hydroxyphenyl)-Anthranilic Acid [extracellular space] ⇌ N-(2-Methyl-3-Chloro-5-Hydroxyphenyl)-Anthranilic Acid [periplasm]

1093. Glucuronate transport in via proton symport N-(2-Methyl-3-Chloro-5-Hydroxyphenyl)-Anthranilic Acid, periplasmatic
   H+ [periplasm] + N-(2-Methyl-3-Chloro-5-Hydroxyphenyl)-Anthranilic Acid [periplasm] → H+ [cytosol] + N-(2-Methyl-3-Chloro-5-Hydroxyphenyl)-Anthranilic Acid [cytosol]

1094. beta-glucuronidase reaction product export N-(2-Methyl-3-Chloro-5-Hydroxyphenyl)-Anthranilic Acid, periplasmatic
   N-(2-Methyl-3-Chloro-5-Hydroxyphenyl)-Anthranilic Acid [cytosol] → N-(2-Methyl-3-Chloro-5-Hydroxyphenyl)-Anthranilic Acid [periplasm]

1095. N-(2-Carboxy-3-Chlorophenyl)-Anthranilic Acid  diffusion extracellular to periplasm
   N-(2-Carboxy-3-Chlorophenyl)-Anthranilic Acid [extracellular space] ⇌ N-(2-Carboxy-3-Chlorophenyl)-Anthranilic Acid [periplasm]

1096. Glucuronate transport in via proton symport N-(2-Carboxy-3-Chlorophenyl)-Anthranilic Acid, periplasmatic
   H+ [periplasm] + N-(2-Carboxy-3-Chlorophenyl)-Anthranilic Acid [periplasm] → H+ [cytosol] + N-(2-Carboxy-3-Chlorophenyl)-Anthranilic Acid [cytosol]

1097. N-(2-Methyl-3-Chloro-4-Metoxyphenyl)-Anthranilic Acid  diffusion extracellular to periplasm
   N-(2-Methyl-3-Chloro-4-Metoxyphenyl)-Anthranilic Acid [extracellular space] ⇌ N-(2-Methyl-3-Chloro-4-Metoxyphenyl)-Anthranilic Acid [periplasm]

1098. Glucuronate transport in via proton symport N-(2-Methyl-3-Chloro-4-Metoxyphenyl)-Anthranilic Acid, periplasmatic
   H+ [periplasm] + N-(2-Methyl-3-Chloro-4-Metoxyphenyl)-Anthranilic Acid [periplasm] → H+ [cytosol] + N-(2-Methyl-3-Chloro-4-Metoxyphenyl)-Anthranilic Acid [cytosol]

1099. beta-glucuronidase reaction product export Tolfenamic Acid, periplasmatic
   Tolfenamic Acid [cytosol] → Tolfenamic Acid [periplasm]

1100. Tolfenamic Acid diffusion extracellular to periplasm
   Tolfenamic Acid [extracellular space] ⇌ Tolfenamic Acid [periplasm]

1101. Telmisartan Glucuronide diffusion extracellular to periplasm
   Telmisartan Glucuronide [extracellular space] ⇌ Telmisartan Glucuronide [periplasm]

1102. Glucuronate transport in via proton symport Telmisartan Glucuronide, periplasmatic
   H+ [periplasm] + Telmisartan Glucuronide [periplasm] → H+ [cytosol] + Telmisartan Glucuronide [cytosol]

1103. beta-glucuronidase reaction product export Telmisartan, periplasmatic
   Telmisartan [cytosol] → Telmisartan [periplasm]

1104. Telmisartan diffusion extracellular to periplasm
   Telmisartan [extracellular space] ⇌ Telmisartan [periplasm]

1105. beta-glucuronidase reaction product export thiomethyl-conjugate-acetaminophen, periplasmatic
   thiomethyl-conjugate-acetaminophen [cytosol] → thiomethyl-conjugate-acetaminophen [periplasm]

1106. thiomethyl-conjugate-acetaminophen diffusion extracellular to periplasm
   thiomethyl-conjugate-acetaminophen [extracellular space] ⇌ thiomethyl-conjugate-acetaminophen [periplasm]

1107. Trimethylamine N-oxide diffusion extracellular to periplasm
   Trimethylamine N-oxide [extracellular space] ⇌ Trimethylamine N-oxide [periplasm]

1108. trimethylamine diffusion extracellular to periplasm
   trimethylamine [extracellular space] ⇌ trimethylamine [periplasm]

1109. Tolcapone N-Acetyl Amino Glucuronide diffusion extracellular to periplasm
   Tolcapone N-Acetyl Amino Glucuronide [extracellular space] ⇌ Tolcapone N-Acetyl Amino Glucuronide [periplasm]

1110. Glucuronate transport in via proton symport Tolcapone N-Acetyl Amino Glucuronide, periplasmatic
   H+ [periplasm] + Tolcapone N-Acetyl Amino Glucuronide [periplasm] → H+ [cytosol] + Tolcapone N-Acetyl Amino Glucuronide [cytosol]

1111. beta-glucuronidase reaction product export Tolcapone N-Acetyl Amino Metabolite, periplasmatic
   Tolcapone N-Acetyl Amino Metabolite [cytosol] → Tolcapone N-Acetyl Amino Metabolite [periplasm]

1112. Tolcapone N-Acetyl Amino Metabolite diffusion extracellular to periplasm
   Tolcapone N-Acetyl Amino Metabolite [extracellular space] ⇌ Tolcapone N-Acetyl Amino Metabolite [periplasm]

1113. Tolcapone Amine Glucuronide diffusion extracellular to periplasm
   Tolcapone Amine Glucuronide [extracellular space] ⇌ Tolcapone Amine Glucuronide [periplasm]

1114. Glucuronate transport in via proton symport Tolcapone Amine Glucuronide, periplasmatic
   H+ [periplasm] + Tolcapone Amine Glucuronide [periplasm] → H+ [cytosol] + Tolcapone Amine Glucuronide [cytosol]

1115. beta-glucuronidase reaction product export Tolcapone Amine Derivative, periplasmatic
   Tolcapone Amine Derivative [cytosol] → Tolcapone Amine Derivative [periplasm]

1116. Tolcapone Amine Derivative diffusion extracellular to periplasm
   Tolcapone Amine Derivative [extracellular space] ⇌ Tolcapone Amine Derivative [periplasm]

1117. Tolcapone 3-Beta-D-Glucuronide diffusion extracellular to periplasm
   Tolcapone 3-Beta-D-Glucuronide [extracellular space] ⇌ Tolcapone 3-Beta-D-Glucuronide [periplasm]

1118. Glucuronate transport in via proton symport Tolcapone 3-Beta-D-Glucuronide, periplasmatic
   H+ [periplasm] + Tolcapone 3-Beta-D-Glucuronide [periplasm] → H+ [cytosol] + Tolcapone 3-Beta-D-Glucuronide [cytosol]

1119. beta-glucuronidase reaction product export Tolcapone?Ñ?è, periplasmatic
   Tolcapone [cytosol] → Tolcapone [periplasm]

1120. Tolcapone?Ñ?è diffusion extracellular to periplasm
   Tolcapone [extracellular space] ⇌ Tolcapone [periplasm]

1121. beta-glucuronidase reaction product export Tempol Hydroxylamine, periplasmatic
   Tempol Hydroxylamine [cytosol] → Tempol Hydroxylamine [periplasm]

1122. Tempol Hydroxylamine diffusion extracellular to periplasm
   Tempol Hydroxylamine [extracellular space] ⇌ Tempol Hydroxylamine [periplasm]

1123. Tempol 1-O-Glucuronide And 4-O-Glucoside diffusion extracellular to periplasm
   Tempol 1-O-Glucuronide And 4-O-Glucoside [extracellular space] ⇌ Tempol 1-O-Glucuronide And 4-O-Glucoside [periplasm]

1124. Glucuronate transport in via proton symport Tempol 1-O-Glucuronide And 4-O-Glucoside, periplasmatic
   H+ [periplasm] + Tempol 1-O-Glucuronide And 4-O-Glucoside [periplasm] → H+ [cytosol] + Tempol 1-O-Glucuronide And 4-O-Glucoside [cytosol]

1125. Tempol 4-O-Glucuronide diffusion extracellular to periplasm
   Tempol 4-O-Glucuronide [extracellular space] ⇌ Tempol 4-O-Glucuronide [periplasm]

1126. Glucuronate transport in via proton symport Tempol 4-O-Glucuronide, periplasmatic
   H+ [periplasm] + Tempol 4-O-Glucuronide [periplasm] → H+ [cytosol] + Tempol 4-O-Glucuronide [cytosol]

1127. beta-glucuronidase reaction product export Tempol 4-O-Glucoside, periplasmatic
   Tempol 4-O-Glucoside [cytosol] → Tempol 4-O-Glucoside [periplasm]

1128. Tempol 4-O-Glucoside diffusion extracellular to periplasm
   Tempol 4-O-Glucoside [extracellular space] ⇌ Tempol 4-O-Glucoside [periplasm]

1129. Trehalose diffusion extracellular to periplasm
   Trehalose [extracellular space] ⇌ Trehalose [periplasm]

1130. trehalose transport via PEP:Pyr PTS, periplasmatic, EC 2.7.1.69
   Phosphoenolpyruvate [cytosol] + Trehalose [periplasm] → Pyruvate [cytosol] + alpha,alpha-Trehalose 6-phosphate [cytosol]

1131. L-tryptophan diffusion extracellular to periplasm
   L-tryptophan [extracellular space] ⇌ L-tryptophan [periplasm]

1132. L-tryptophan reversible transport via proton symport, periplasmatic
   H+ [periplasm] + L-tryptophan [periplasm] ⇌ H+ [cytosol] + L-tryptophan [cytosol]

1133. thiomethyl-sulphoxide-acetaminophen-glucuronide diffusion extracellular to periplasm
   thiomethyl-sulphoxide-acetaminophen-glucuronide [extracellular space] ⇌ thiomethyl-sulphoxide-acetaminophen-glucuronide [periplasm]

1134. Glucuronate transport in via proton symport thiomethyl-sulphoxide-acetaminophen-glucuronide, periplasmatic
   H+ [periplasm] + thiomethyl-sulphoxide-acetaminophen-glucuronide [periplasm] → H+ [cytosol] + thiomethyl-sulphoxide-acetaminophen-glucuronide [cytosol]

1135. thiosulfate(2-) diffusion extracellular to periplasm
   thiosulfate(2-) [extracellular space] ⇌ thiosulfate(2-) [periplasm]

1136. thiosulfate transport via ABC system, periplasmatic, EC 3.6.3.25
   ATP [cytosol] + H2O [cytosol] + thiosulfate(2-) [periplasm] → ADP [cytosol] + H+ [cytosol] + phosphate [cytosol] + thiosulfate(2-) [cytosol]

1137. tetradecanoate (n-C14:0) diffusion extracellular to periplasm
   tetradecanoate (n-C14:0) [extracellular space] ⇌ tetradecanoate (n-C14:0) [periplasm]

1138. Tetradecanoate transport via proton symport, periplasmatic
   H+ [periplasm] + tetradecanoate (n-C14:0) [periplasm] → H+ [cytosol] + tetradecanoate (n-C14:0) [cytosol]

1139. L-tyrosine diffusion extracellular to periplasm
   L-tyrosine [extracellular space] ⇌ L-tyrosine [periplasm]

1140. L-tyrosine reversible transport via proton symport, periplasmatic
   H+ [periplasm] + L-tyrosine [periplasm] ⇌ H+ [cytosol] + L-tyrosine [cytosol]

1141. uracil diffusion extracellular to periplasm
   uracil [extracellular space] ⇌ uracil [periplasm]

1142. uracil transport in via proton symport, periplasmatic
   H+ [periplasm] + uracil [periplasm] → H+ [cytosol] + uracil [cytosol]

1143. Uridine diffusion extracellular to periplasm
   Uridine [extracellular space] ⇌ Uridine [periplasm]

1144. Uridine Transport in via Proton Symport Reversible, periplasmatic
   H+ [periplasm] + Uridine [periplasm] ⇌ H+ [cytosol] + Uridine [cytosol]

1145. Uridine Transport in via Sodium Symport, periplasmatic
   Sodium [periplasm] + Uridine [periplasm] → Sodium [cytosol] + Uridine [cytosol]

1146. L-valine diffusion extracellular to periplasm
   L-valine [extracellular space] ⇌ L-valine [periplasm]

1147. L-valine transport via ABC system, periplasmatic
   ATP [cytosol] + H2O [cytosol] + L-valine [periplasm] → ADP [cytosol] + H+ [cytosol] + phosphate [cytosol] + L-valine [cytosol]

1148. L-valine reversible transport via proton symport, periplasmatic
   H+ [periplasm] + L-valine [periplasm] ⇌ H+ [cytosol] + L-valine [cytosol]

1149. Xanthine diffusion extracellular to periplasm
   Xanthine [extracellular space] ⇌ Xanthine [periplasm]

1150. xanthine transport in via proton symport, periplasmatic
   H+ [periplasm] + Xanthine [periplasm] → H+ [cytosol] + Xanthine [cytosol]

1151. xanthosine diffusion extracellular to periplasm
   xanthosine [extracellular space] ⇌ xanthosine [periplasm]

1152. Xanthosine transport via proton symport (periplasm), periplasmatic
   H+ [periplasm] + xanthosine [periplasm] ⇌ H+ [cytosol] + xanthosine [cytosol]

1153. aldehydo-D-xylose diffusion extracellular to periplasm
   aldehydo-D-xylose [extracellular space] ⇌ aldehydo-D-xylose [periplasm]

1154. D-xylose transport via ABC system, periplasmatic
   ATP [cytosol] + H2O [cytosol] + aldehydo-D-xylose [periplasm] → ADP [cytosol] + H+ [cytosol] + phosphate [cytosol] + aldehydo-D-xylose [cytosol]

1155. D-Xylose Reversible Transport, periplasmatic
   aldehydo-D-xylose [periplasm] ⇌ aldehydo-D-xylose [cytosol]

1156. Zinc diffusion extracellular to periplasm
   Zinc [extracellular space] ⇌ Zinc [periplasm]

1157. zinc transport via ABC system, periplasmatic, EC 3.6.3.5
   ATP [cytosol] + H2O [cytosol] + Zinc [periplasm] → ADP [cytosol] + H+ [cytosol] + phosphate [cytosol] + Zinc [cytosol]